Fatty acid activation in Homo sapiens
Subsystem of RECON1 (zakandrewking/Theseus), a genome-scale metabolic model of Homo sapiens. It holds 37 reactions and 10 genes.

1. fatty-acid--CoA ligase (tetradecanoate)
   ATP + Coenzyme A + tetradecanoate (n-C14:0) => AMP + Diphosphate + Tetradecanoyl-CoA (n-C14:0CoA)  (cytosol)
   Genes: ACSL3

2. fatty-acid--CoA ligase
   ATP + Coenzyme A + pentadecanoate <=> AMP + Diphosphate + pentadecanoyl Coenzyme A  (cytosol)
   Genes: ACSL1 or ACSL3 or ACSL3 or ACSL4 or 22305.1 or 22305.2

3. C160 fatty acid activation
   ATP + Coenzyme A + Hexadecanoate (n-C16:0) => AMP + Palmitoyl-CoA (n-C16:0CoA) + Diphosphate  (cytosol)
   Genes: ACSL5 or ACSL1 or 22305.1 or 22305.2 or ACSL3 or ACSL3

4. fatty-acid--CoA ligase (hexadecenoate)
   ATP + Coenzyme A + Hexadecenoate (n-C16:1) <=> AMP + Hexadecenoyl-CoA (n-C16:1CoA) + Diphosphate  (cytosol)
   Genes: ACSL1

5. fatty-acid--CoA ligase
   ATP + Coenzyme A + heptadecanoate <=> AMP + heptadecanoyl coa + Diphosphate  (cytosol)
   Genes: ACSL1 or ACSL3 or ACSL3 or ACSL4 or 22305.1 or 22305.2

6. C180 fatty acid activation
   ATP + Coenzyme A + octadecanoate (n-C18:0) => AMP + Diphosphate + Stearoyl-CoA (n-C18:0CoA)  (cytosol)
   Genes: ACSL5 or ACSL1 or ACSL3 or ACSL3 or 22305.1 or 22305.2

7. fatty-acid--CoA ligase
   ATP + Coenzyme A + vaccenic acid <=> AMP + Diphosphate + vaccenyl coenzyme A  (cytosol)
   Genes: ACSL1

8. fatty-acid--CoA ligase
   ATP + Coenzyme A + elaidic acid <=> AMP + trans-Octadec-2-enoyl-CoA + Diphosphate  (cytosol)
   Genes: ACSL1

9. C181 fatty acid activation
   ATP + Coenzyme A + octadecenoate (n-C18:1) => AMP + Octadecenoyl-CoA (n-C18:1CoA) + Diphosphate  (cytosol)
   Genes: ACSL1 or ACSL3 or ACSL3

10. fatty-acid--CoA ligase, EC 6.2.1.3
   ATP + Coenzyme A + linoleic acid (all cis C18:2) n-6 <=> AMP + linoleic coenzyme A + Diphosphate  (cytosol)
   Genes: ACSL1

11. fatty-acid--CoA ligase
   ATP + Coenzyme A + linoelaidic acid (all trans C18:2) <=> AMP + linoelaidyl coenzyme A + Diphosphate  (cytosol)
   Genes: ACSL1

12. fatty-acid--CoA ligase
   ATP + Coenzyme A + gamma-linolenic acid <=> AMP + gamma-linolenoyl-CoA + Diphosphate  (cytosol)
   Genes: ACSL1

13. fatty-acid--CoA ligase, EC 6.2.1.3
   ATP + Coenzyme A + alpha-Linolenic acid, C18:3, n-3 <=> AMP + alpha-Linolenoyl-CoA + Diphosphate  (cytosol)
   Genes: ACSL1

14. fatty-acid--CoA ligase
   ATP + Coenzyme A + stearidonic acid C18:4, n-3 <=> AMP + Diphosphate + stearidonyl coenzyme A  (cytosol)
   Genes: ACSL1

15. fatty-acid--CoA ligase
   ATP + Coenzyme A + pristanic acid => AMP + Diphosphate + pristanoyl coa  (cytosol)
   Genes: SLC27A2

16. fatty-acid--CoA ligase
   Arachidic acid + ATP + Coenzyme A <=> AMP + arachidyl coenzyme A + Diphosphate  (cytosol)
   Genes: ACSL1

17. fatty-acid--CoA ligase
   ATP + Coenzyme A + dihomo-gamma-linolenic acid (n-6) <=> AMP + dihomo-gamma-linolenyl coenzyme A + Diphosphate  (cytosol)
   Genes: ACSL1

18. fatty-acid--CoA ligase, EC 6.2.1.15
   arachidonic acid + ATP + Coenzyme A <=> AMP + C20:4-CoA + Diphosphate  (cytosol)
   Genes: ACSL1

19. fatty-acid--CoA ligase
   ATP + Coenzyme A + eicosatetranoic acid <=> AMP + eicosatetranoyl coenzyme A + Diphosphate  (cytosol)
   Genes: ACSL1

20. arachidonic acid activation
   arachidonic acid + ATP + Coenzyme A => AMP + C20:4-CoA + Diphosphate  (cytosol)
   Genes: ACSL3 or ACSL4 or ACSL1 or ACSL3 or ACSL4 or 22305.1 or 22305.2

21. fatty-acid--CoA ligase
   ATP + Coenzyme A + timnodonic acid C20:5, n-3 <=> AMP + Diphosphate + timnodonyl coenzyme A  (cytosol)
   Genes: ACSL1

22. fatty-acid--CoA ligase, EC 6.2.1.24
   ATP + Coenzyme A + phytanic acid <=> AMP + phytanyl coa + Diphosphate  (cytosol)
   Genes: SLC27A2

23. fatty-acid--CoA ligase
   adrenic acid + ATP + Coenzyme A <=> adrenyl coenzyme A + AMP + Diphosphate  (cytosol)
   Genes: ACSL1

24. fatty-acid--CoA ligase
   ATP + Coenzyme A + docosa-4,7,10,13,16-pentaenoic acid (n-6) <=> AMP + docosa-4,7,10,13,16-pentaenoyl coenzyme A + Diphosphate  (cytosol)
   Genes: ACSL1

25. fatty-acid--CoA ligase
   ATP + clupanodonic acid + Coenzyme A <=> AMP + clupanodonyl CoA + Diphosphate  (cytosol)
   Genes: ACSL1

26. fatty-acid--CoA ligase
   ATP + Coenzyme A + cervonic acid, C22:6 n-3 <=> AMP + cervonyl coenzyme A + Diphosphate  (cytosol)
   Genes: ACSL1

27. C226 fatty acid activation
   ATP + Coenzyme A + cervonic acid, C22:6 n-3 => AMP + cervonyl coenzyme A + Diphosphate  (cytosol)

28. fatty-acid--CoA ligase
   ATP + Coenzyme A + lignoceric acid <=> AMP + lignocericyl coenzyme A + Diphosphate  (cytosol)
   Genes: ACSL1

29. fatty-acid--CoA ligase
   ATP + Coenzyme A + nervonic acid <=> AMP + nervonyl coenzyme A + Diphosphate  (cytosol)
   Genes: ACSL1

30. fatty-acid--CoA ligase
   ATP + Coenzyme A + tetracosatetraenoic acid n-6 <=> AMP + Diphosphate + tetracosatetraenoyl coenzyme A  (cytosol)
   Genes: ACSL1

31. fatty-acid--CoA ligase
   ATP + Coenzyme A + tetracosapentaenoic acid, n-6 <=> AMP + Diphosphate + tetracosapentaenoyl coenzyme A, n-6  (cytosol)
   Genes: ACSL1

32. fatty-acid--CoA ligase
   ATP + Coenzyme A + tetracosapentaenoic acid, n-3 <=> AMP + Diphosphate + tetracosapentaenoyl coenzyme A, n-3  (cytosol)
   Genes: ACSL1

33. fatty-acid--CoA ligase
   ATP + Coenzyme A + tetracosahexaenoic acid, n-3 <=> AMP + Diphosphate + tetracosahexaenoyl coenzyme A  (cytosol)
   Genes: ACSL1

34. fatty-acid--CoA ligase (n-C26:0)
   ATP + Coenzyme A + hexacosanoate (n-C26:0) <=> AMP + Hexacosanoyl-CoA (n-C26:0CoA) + Diphosphate  (cytosol)
   Genes: ACSL1

35. fatty-acid--CoA ligase (butanoate), mitochondrial, EC 6.2.1.2
   ATP + Butyrate (n-C4:0) + Coenzyme A => AMP + Butanoyl-CoA + Diphosphate  (mitochondrion)
   Genes: ACSM1

36. fatty-acid--CoA ligase (octanoate)
   ATP + Coenzyme A + octanoate (n-C8:0) => AMP + Octanoyl-CoA (n-C8:0CoA) + Diphosphate  (cytosol)
   Genes: ACSL3 or ACSL3

37. Beta oxidation  fatty acid
   4 Coenzyme A + 3 Flavin adenine dinucleotide oxidized + 4 H2O + trans-Hexadec-2-enoyl-CoA + 4 Nicotinamide adenine dinucleotide => 4 Acetyl-CoA + 3 Flavin adenine dinucleotide reduced + 4 H+ + 4 Nicotinamide adenine dinucleotide - reduced + Octanoyl-CoA (n-C8:0CoA)  (mitochondrion)
   Genes: ACADM or ACADS

Genes: ACSL3, ACSL1, ACSL4, 22305.1, 22305.2, ACSL5, SLC27A2, ACSM1, ACADM, ACADS